Phenylalanine metabolism in Escherichia coli MP021561 3
Subsystem of AGORA2 Escherichia coli MP021561 3, a genome-scale metabolic model of Escherichia coli MP021561 3, version 2.01. It holds 34 reactions and 39 genes.

1. 3-hydroxycinnamate hydroxylase, EC 1.14.13.-
   3-hydroxycinnamic acid + proton + Nicotinamide adenine dinucleotide - reduced + O2 => 2,3-dihydroxicinnamic acid + Water + Nicotinamide adenine dinucleotide  (cytosol)
   Genes: ECMP0215613_RS04785

2. 2,3-dihydroxycinnamate 1,2-dioxygenase, EC 1.13.11.16
   2,3-dihydroxicinnamic acid + O2 => proton + 2-hydroxy-6-ketononatrienedioate  (cytosol)
   Genes: ECMP0215613_RS04790

3. 2-hydroxy-6-ketononotrienedioate hydrolase, EC 3.7.1.14
   Water + 2-hydroxy-6-ketononatrienedioate => Fumarate + proton + 2-Oxopent-4-enoate  (cytosol)
   Genes: ECMP0215613_RS04795

4. 2-oxopent-4-enoate hydratase, EC 4.2.1.80
   Water + 2-Oxopent-4-enoate => 4-Hydroxy-2-oxopentanoate  (cytosol)
   Genes: WP_000160724.1 or ECMP0215613_RS04800

5. 4-hydroxy-2-oxopentanoate aldolase, EC 4.1.3.39
   4-Hydroxy-2-oxopentanoate => Acetaldehyde + Pyruvate  (cytosol)
   Genes: (ECMP0215613_RS04810 or WP_001013499.1) or (WP_001013499.1 or ECMP0215613_RS04810)

6. 3-(3-hydroxy-phenyl)propionate hydroxylase, EC 1.14.13.-
   3-(3-hydroxy-phenyl)propionate + proton + Nicotinamide adenine dinucleotide - reduced + O2 => 3-(2,3-Dihydroxyphenyl)propanoate + Water + Nicotinamide adenine dinucleotide  (cytosol)
   Genes: ECMP0215613_RS04785

7. 2,3-dihydroxypheylpropionate 1,2-dioxygenase, EC 1.13.11.16
   3-(2,3-Dihydroxyphenyl)propanoate + O2 => proton + 2-Hydroxy-6-oxonona-2,4-diene-1,9-dioate  (cytosol)
   Genes: ECMP0215613_RS04790

8. 2-hydroxy-6-ketonona-2,4-dienedioic acid hydrolase, EC 3.7.1.-
   Water + 2-Hydroxy-6-oxonona-2,4-diene-1,9-dioate => proton + 2-Oxopent-4-enoate + Succinate  (cytosol)
   Genes: ECMP0215613_RS04795

9. Cinnamate dioxygenase, EC 1.14.12.19, 1.14.12.-
   trans-Cinnamate + proton + Nicotinamide adenine dinucleotide - reduced + O2 => cis-3-(3-carboxyethenyl)-3,5-cyclohexadiene-1,2-diol + Nicotinamide adenine dinucleotide  (cytosol)
   Genes: ECMP0215613_RS16070 or ECMP0215613_RS16075

10. 2,3-dihydroxycinnamate dehydrogenase, EC 1.3.1.87
   cis-3-(3-carboxyethenyl)-3,5-cyclohexadiene-1,2-diol + Nicotinamide adenine dinucleotide => 2,3-dihydroxicinnamic acid + proton + Nicotinamide adenine dinucleotide - reduced  (cytosol)
   Genes: ECMP0215613_RS16085

11. 3-deoxy-D-arabino-heptulosonate 7-phosphate synthetase, EC 4.1.2.15
   D-Erythrose 4-phosphate + Water + Phosphoenolpyruvate => 2-Dehydro-3-deoxy-D-arabino-heptonate 7-phosphate + hydrogenphosphate  (cytosol)
   Genes: unknown gene and (ECMP0215613_RS06810 or ECMP0215613_RS12350 or ECMP0215613_RS16410) and unknown gene

12. 3-dehydroquinate synthase, EC 4.2.3.4
   2-Dehydro-3-deoxy-D-arabino-heptonate 7-phosphate => 3-Dehydroquinate + hydrogenphosphate  (cytosol)
   Genes: ECMP0215613_RS20950 or WP_000439846.1

13. 3-dehydroquinate dehydratase, irreversible, EC 4.2.1.10
   3-Dehydroquinate => 3-Dehydroshikimate + Water  (cytosol)
   Genes: ECMP0215613_RS12285

14. shikimate dehydrogenase, EC 1.1.1.25
   3-Dehydroshikimate + proton + Nicotinamide adenine dinucleotide phosphate - reduced <=> Nicotinamide adenine dinucleotide phosphate + Shikimate  (cytosol)
   Genes: ECMP0215613_RS20665 or ECMP0215613_RS12280 or WP_000451211.1 or WP_000383460.1

15. shikimate:NAD+ 3-oxidoreductase
   Nicotinamide adenine dinucleotide + Shikimate <=> 3-Dehydroshikimate + proton + Nicotinamide adenine dinucleotide - reduced  (cytosol)
   Genes: WP_000383460.1

16. shikimate kinase, EC 2.7.1.71
   ATP + Shikimate => ADP + proton + Shikimate 5-phosphate  (cytosol)
   Genes: 1116137.3.4168_1.peg

17. 3-phosphoshikimate 1-carboxyvinyltransferase, EC 2.5.1.19
   Phosphoenolpyruvate + Shikimate 5-phosphate <=> 5-O-(1-Carboxyvinyl)-3-phosphoshikimate + hydrogenphosphate  (cytosol)
   Genes: 1116137.3.1520_6.peg

18. chorismate synthase, EC 4.2.3.5
   5-O-(1-Carboxyvinyl)-3-phosphoshikimate => chorismate + hydrogenphosphate  (cytosol)
   Genes: 1116137.3.2985_9.peg

19. chorismate mutase, EC 5.4.99.5
   chorismate => Prephenate  (cytosol)
   Genes: 1116137.3.3240_10_13.peg or 1116137.3.3241_10_23.peg

20. L-arogenate aminotransferase
   L-Arogenate + 2-Oxoglutarate <=> L-glutamate + Prephenate  (cytosol)
   Genes: WP_001297164.1 or ECMP0215613_RS19630

21. Phenylalanine Transaminase, EC 2.6.1.1, 2.6.1.42, 2.6.1.5, 2.6.1.57, 2.6.1.58, 2.6.1.9
   2-Oxoglutarate + L-phenylalanine <=> L-glutamate + keto-phenylpyruvate  (cytosol)
   Genes: 1116137.3.1540_21.peg or 1116137.3.2691_20.peg or 1116137.3.4972_16.peg or 1116137.3.5356_21.peg or 1116137.3.5357_21.peg

22. Phenylpyruvate:Oxygen Oxidoreductase (Hydroxylating, Decarboxylating), EC 1.13.11.27
   O2 + keto-phenylpyruvate => 2-Hydroxyphenylacetate + Carbon dioxide  (cytosol)
   Genes: ECMP0215613_RS25805 or ECMP0215613_RS25805

23. L-arogenate:2-oxoglutarate aminotransferase, EC 2.6.1.57
   L-Arogenate + Oxaloacetate <=> L-aspartate + Prephenate  (cytosol)
   Genes: 1116137.3.1540_21.peg or 1116137.3.2691_20.peg or 1116137.3.4972_16.peg or 1116137.3.5356_21.peg or 1116137.3.5357_21.peg

24. prephenate dehydratase, EC 4.2.1.51
   proton + Prephenate => Carbon dioxide + Water + keto-phenylpyruvate  (cytosol)
   Genes: 1116137.3.3240_10_13.peg

25. L-quinate:NADP+ 3-oxidoreductase
   Nicotinamide adenine dinucleotide phosphate + Quinate <=> 3-Dehydroquinate + proton + Nicotinamide adenine dinucleotide phosphate - reduced  (cytosol)
   Genes: WP_000383460.1

26. Quinate:NAD+ 5-oxidoreductase
   Nicotinamide adenine dinucleotide + Quinate <=> 3-Dehydroquinate + proton + Nicotinamide adenine dinucleotide - reduced  (cytosol)
   Genes: WP_000383460.1

27. Melilotate 3-monooxygenase, EC 1.14.13.4
   proton + Melilotate + Nicotinamide adenine dinucleotide - reduced + O2 => 3-(2,3-Dihydroxyphenyl)propanoate + Water + Nicotinamide adenine dinucleotide  (cytosol)
   Genes: ECMP0215613_RS04785

28. L-Phenylalanine Carboxy-Lyase, EC 4.1.1.28, 4.1.1.53
   proton + L-phenylalanine => Carbon dioxide + 2-phenylethanamine  (cytosol)
   Genes: ECMP0215613_RS24540 or WP_001005579.1

29. Phenylpropanoate Dioxygenase, EC 1.14.12.19
   proton + Nicotinamide adenine dinucleotide - reduced + O2 + Phenylpropanoate => cis-3-(3-carboxyethyl)-3,5-cyclohexadiene-1,2-diol + Nicotinamide adenine dinucleotide  (cytosol)
   Genes: ECMP0215613_RS16070 or ECMP0215613_RS16075 or (ECMP0215613_RS16080 and ECMP0215613_RS16090)

30. 2,3-dihydroxyphenylpropionate dehydrogenase, EC 1.3.1.87
   cis-3-(3-carboxyethyl)-3,5-cyclohexadiene-1,2-diol + Nicotinamide adenine dinucleotide => 3-(2,3-Dihydroxyphenyl)propanoate + proton + Nicotinamide adenine dinucleotide - reduced  (cytosol)
   Genes: ECMP0215613_RS16085

31. Phenylacetaldehyde:NAD+ Oxidoreductase Phenylalanine Metabolism Styrene Degradation, EC 1.2.1.5
   Water + Nicotinamide adenine dinucleotide + phenylacetaldehyde => 2 proton + Nicotinamide adenine dinucleotide - reduced + phenylacetate  (cytosol)
   Genes: ECMP0215613_RS10650

32. Phenylacetate Coenzyme A Ligase, EC 6.2.1.30
   ATP + Coenzyme A + phenylacetate => AMP + phenylacetyl-CoA(4-) + Diphosphate  (cytosol)
   Genes: ECMP0215613_RS10715

33. predicted multicomponent oxygenase/reductase subunit for phenylacetic acid degradation, EC 1.14.13.149
   Water + O2 + phenylacetyl-CoA(4-) => cis-dihydrodiol derivative of phenylacetyl-CoA  (cytosol)

34. Beta-ketoadipyl-CoA thiolase, EC 2.3.1.16
   Coenzyme A + cis-dihydrodiol derivative of phenylacetyl-CoA + Water => Acetyl-CoA + 3-hydroxyadipyl-CoA  (cytosol)